Pathway: Cyanoamino acid metabolism - Cellvibrio sp. PSBB023
KEGG pathway ceb00460
Organism: Cellvibrio sp. PSBB023 (Prokaryotes > Bacteria > other Gammaproteobacteria > Cellvibrio)
The steps and any description are KEGG's general ones. This genome's genes are matched to them by orthology.
Class: Metabolism > Metabolism of other amino acids

Reactions:
  Formamide => Ammonia. Formamide + H2O <=> Formate + Ammonia (R00524, EC 3.5.1.49). Catalysed by formamidase: B0D95_00040, B0D95_20215.
  3-Cyano-L-alanine => gamma-Glutamyl-beta-cyanoalanine. 3-Cyano-L-alanine + L-Glutamate <=> gamma-Glutamyl-beta-cyanoalanine + H2O (R03970, EC 2.3.2.2). Catalysed by gamma-glutamyltranspeptidase / glutathione hydrolase: B0D95_08280.
  3-Aminopropiononitrile => gamma-Glutamyl-beta-aminopropiononitrile. 3-Aminopropiononitrile + L-Glutamate <=> gamma-Glutamyl-beta-aminopropiononitrile + H2O (R03971, EC 2.3.2.2). Catalysed by gamma-glutamyltranspeptidase / glutathione hydrolase: B0D95_08280.
  Dhurrin => (S)-4-Hydroxymandelonitrile. Dhurrin + H2O <=> (S)-4-Hydroxymandelonitrile + beta-D-Glucose (R10035, EC 3.2.1.21). Catalysed by beta-glucosidase: B0D95_03575, B0D95_12900, B0D95_13530.
  Glycine <=> L-Serine. 5,10-Methylenetetrahydrofolate + Glycine + H2O <=> Tetrahydrofolate + L-Serine (R00945, EC 2.1.2.1). Catalysed by glycine hydroxymethyltransferase: glyA (B0D95_08950).
  Prunasin => Mandelonitrile. Prunasin + H2O <=> Mandelonitrile + D-Glucose (R02558, EC 3.2.1.21). Catalysed by beta-glucosidase: B0D95_03575, B0D95_12900, B0D95_13530.
  Amygdalin => Prunasin. Prunasin + D-Glucose <=> Amygdalin + H2O (R02985, EC 3.2.1.21). Catalysed by beta-glucosidase: B0D95_03575, B0D95_12900, B0D95_13530.
  Lotaustralin => (2R)-2-Hydroxy-2-methylbutanenitrile. Lotaustralin + H2O <=> (2R)-2-Hydroxy-2-methylbutanenitrile + beta-D-Glucose (R10039, EC 3.2.1.21). Catalysed by beta-glucosidase: B0D95_03575, B0D95_12900, B0D95_13530.
  Linamarin => Acetone cyanohydrin. Linamarin + H2O <=> Acetone cyanohydrin + beta-D-Glucose (R10040, EC 3.2.1.21). Catalysed by beta-glucosidase: B0D95_03575, B0D95_12900, B0D95_13530.
